One subsystem of BC03LN_87 (blhansen/GEM_method_review), a genome-scale metabolic model of an organism or community that the file does not name: 14 reactions and 38 genes.
The model file names no subsystems; reactions are grouped by the subsystem or pathway that their identifiers have in BiGG, VMH, KEGG or MetaCyc, so a group may be only a fragment of its pathway.

1. adenylate kinase, EC 2.7.4.3
   AMP(2-) + ATP(4-) ⇌ 2 ADP(3-)  (cytoplasm)
   Genes: HGNC:20091 or HGNC:361 or HGNC:362 or HGNC:365

2. adentylate kinase (GTP), EC 2.7.4.10, 2.7.4.4
   AMP(2-) + GTP(4-) ⇌ ADP(3-) + GDP(3-)  (cytoplasm)
   Genes: HGNC:365

3. guanylate kinase (GMP:ATP), EC 2.7.4.8
   ATP(4-) + GMP(2-) ⇌ ADP(3-) + GDP(3-)  (cytoplasm)
   Genes: HGNC:4693

4. nucleoside-diphosphate kinase (ATP:GDP), EC 2.7.4.6
   ATP(4-) + GDP(3-) ⇌ ADP(3-) + GTP(4-)  (cytoplasm)
   Genes: HGNC:20461 or HGNC:20567 or (HGNC:7849 and HGNC:7850) or HGNC:7851

5. nucleoside-diphosphate kinase (ATP:UDP), EC 2.7.4.6
   ATP(4-) + UDP(3-) ⇌ ADP(3-) + UTP(4-)  (cytoplasm)
   Genes: HGNC:20461 or HGNC:20567 or (HGNC:7849 and HGNC:7850) or HGNC:7851

6. Nucleoside-diphosphate kinase (ATP:dGDP), EC 2.7.4.6
   ATP(4-) + dGDP(2-) ⇌ ADP(3-) + dGTP  (cytoplasm)
   Genes: HGNC:20461 or HGNC:20567 or (HGNC:7849 and HGNC:7850) or HGNC:7851

7. Nucleoside-diphosphate kinase (ATP:dUDP), EC 2.7.4.6
   ATP(4-) + dUDP(3-) ⇌ ADP(3-) + dUTP  (cytoplasm)
   Genes: HGNC:20461 or HGNC:20567 or (HGNC:7849 and HGNC:7850) or HGNC:7851

8. UMP kinase, EC 2.7.4.14, 2.7.4.22, 2.7.4.4
   ATP(4-) + UMP(2-) ⇌ ADP(3-) + UDP(3-)  (cytoplasm)
   Genes: HGNC:18170

9. guanylate cyclase, EC 4.6.1.1, 4.6.1.2
   GTP(4-) → 3',5'-cyclic GMP(1-) + diphosphate(3-)  (cytoplasm)
   Genes: (HGNC:4684 and HGNC:4687) or (HGNC:4685 and HGNC:4686) or (HGNC:4685 and HGNC:4687) or HGNC:4688 or HGNC:4689 or HGNC:4691 or HGNC:7943 or HGNC:7944

10. adenylate cyclase, EC 4.6.1.1
   ATP(4-) → 3',5'-cyclic AMP(1-) + diphosphate(3-)  (cytoplasm)
   Genes: HGNC:21285 or HGNC:232 or HGNC:233 or HGNC:234 or HGNC:235 or HGNC:236 or HGNC:237 or HGNC:238 or HGNC:239 or HGNC:240

11. deoxyuridine phosphorylase, EC 2.4.2.1, 2.4.2.2, 2.4.2.3
   2'-deoxyuridine + phosphate ⇌ 2-deoxy-D-ribofuranose 1-phosphate(2-) + uracil  (cytoplasm)
   Genes: HGNC:23061 or HGNC:7892

12. thymidine phosphorylase, EC 2.4.2.2, 2.4.2.4
   phosphate + thymidine ⇌ 2-deoxy-D-ribofuranose 1-phosphate(2-) + thymine  (cytoplasm)
   Genes: HGNC:3148

13. pyrimidine-nucleoside phosphorylase (uracil), EC 2.4.2.2, 2.4.2.3
   phosphate + uridine ⇌ alpha-D-ribose 1-phosphate(2-) + uracil  (cytoplasm)
   Genes: HGNC:12576 or HGNC:23061

14. 5-nucleotidase (AMP), EC 3.1.3.5
   AMP(2-) + H2O → adenosine + phosphate  (cytoplasm)
   Genes: HGNC:17144 or HGNC:17818 or HGNC:17820 or HGNC:8022

Genes: HGNC:20091, HGNC:361, HGNC:362, HGNC:365, HGNC:21285, HGNC:232, HGNC:233, HGNC:234, HGNC:235, HGNC:236, HGNC:237, HGNC:238, HGNC:239, HGNC:240, HGNC:23061, HGNC:7892, HGNC:4693, HGNC:4684, HGNC:4687, HGNC:4685, HGNC:4686, HGNC:4688, HGNC:4689, HGNC:4691, HGNC:7943, HGNC:7944, HGNC:20461, HGNC:20567, HGNC:7849, HGNC:7850, HGNC:7851, HGNC:17144, HGNC:17818, HGNC:17820, HGNC:8022, HGNC:12576, HGNC:3148, HGNC:18170

Subsystem: Nucleotide Salvage Pathway